One subsystem of KBase model GCF_000298115.2, a genome-scale metabolic model of Lentilactobacillus buchneri subsp. silagei CD034: 6 reactions and 17 genes.
The model file names no subsystems; reactions are grouped by the subsystem or pathway that their identifiers have in BiGG, VMH, KEGG or MetaCyc, so a group may be only a fragment of its pathway.

reaction | equation | compartment | EC | gene rule | PMID
Cadmium-translocating P-type ATPase | H2O [cytosol] + ATP [cytosol] + Cd2+ [cytosol] => ADP [cytosol] + Phosphate [cytosol] + H+ [cytosol] + Cd2+ [extracellular space] | several | 3.6.3.3, 3.6.3.46, 3.A.3.-.- | LBUCD034_RS01045 and LBUCD034_RS09125 and LBUCD034_RS01695 | -
phosphate-transporting ATPase | H2O [cytosol] + ATP [cytosol] + Phosphate [extracellular space] <=> ADP [cytosol] + 2 Phosphate [cytosol] + H+ [cytosol] | several | 3.6.3.27, 3.A.1.7.-, 7.3.2.1 | LBUCD034_RS11820 and LBUCD034_RS11830 and LBUCD034_RS07170 and LBUCD034_RS10705 and LBUCD034_RS07180 and LBUCD034_RS07175 and LBUCD034_RS07165 and LBUCD034_RS07185 and LBUCD034_RS11825 and LBUCD034_RS11815 and LBUCD034_RS11835 | -
zinc transport via ABC system | H2O [cytosol] + ATP [cytosol] + Zn2+ [extracellular space] => ADP [cytosol] + Phosphate [cytosol] + Zn2+ [cytosol] + H+ [cytosol] | several | 3.A.1.15.-, 7.2.2.s | LBUCD034_RS08085 and LBUCD034_RS01130 and LBUCD034_RS08080 | -
ATP phosphohydrolase (ferric-ion-transporting) | H2O [cytosol] + ATP [cytosol] + fe3 [extracellular space] => ADP [cytosol] + Phosphate [cytosol] + H+ [cytosol] + fe3 [cytosol] | several | 3.6.3.30, 7.2.2.e | - | -
Mercury (Hg+2) ABC transporter | H2O [cytosol] + ATP [cytosol] + Hg2+ [cytosol] => ADP [cytosol] + Phosphate [cytosol] + H+ [cytosol] + Hg2+ [extracellular space] | several | - | LBUCD034_RS01045 and LBUCD034_RS09125 and LBUCD034_RS01695 | -
Hydrogen sulfide oxidation | Sulfate + H+ => 2 O2 + H2S | cytosol | - | - | -

Genes: LBUCD034_RS01045, LBUCD034_RS09125, LBUCD034_RS01695, LBUCD034_RS11820, LBUCD034_RS11830, LBUCD034_RS07170, LBUCD034_RS10705, LBUCD034_RS07180, LBUCD034_RS07175, LBUCD034_RS07165, LBUCD034_RS07185, LBUCD034_RS11825, LBUCD034_RS11815, LBUCD034_RS11835, LBUCD034_RS08085, LBUCD034_RS01130, LBUCD034_RS08080

Subsystem: Inorganic Ion Transport and Metabolism